Lysine degradation in an organism or community that the file does not name
Subsystem of S7_minglc_871_04-11-2021 (andreas-wagner-uzh/community-assembly-2022), a genome-scale metabolic model of an organism or community that the file does not name. It holds 5 reactions.
The model file names no subsystems; reactions are grouped by the subsystem or pathway that their identifiers have in BiGG, VMH, KEGG or MetaCyc, so a group may be only a fragment of its pathway.

1. L-Pipecolate:oxygen 1,6-oxidoreductase
   O2 + L-Pipecolate => H2O2 + delta1-Piperideine-6-L-carboxylate  (cytosol)

2. rxn00316
   Acetyl-CoA + L-Lysine <=> CoA + N6-Acetyl-L-lysine  (cytosol)

3. L-2-Aminoadipate-6-semialdehyde:NADP+ 6-oxidoreductase
   H2O + NADP + Allysine => NADPH + H+ + L-2-Aminoadipate  (cytosol)

4. Acetyl-phosphate:L-lysine N6-acetyltransferase
   L-Lysine + actp => Phosphate + N6-Acetyl-L-lysine  (cytosol)

5. 5-Aminopentanamide amidohydrolase
   H2O + 5-Aminopentanamide => NH3 + 5-Aminopentanoate  (cytosol)